Path2Models BMID000000141512: Tropane, piperidine and pyridine alkaloid biosynthesis
Organism: Sphingopyxis alaskensis (strain DSM 13593 / LMG 18877 / RB2256)
4 reactions and 3 genes.
The model assigns no subsystems; reactions are grouped by the KEGG pathway of their KEGG reaction, so a group may be only a fragment of its pathway. Arrows are two-way because the pipeline did not curate directions.

1. L-Phenylalanine:2-oxoglutarate aminotransferase (MNXR32168_i), EC 2.6.1.1, 2.6.1.24, 2.6.1.42, 2.6.1.5, 2.6.1.57, 2.6.1.58, 2.6.1.60, 2.6.1.7, 2.6.1.9
   2-oxoglutarate + L-phenylalanine <-> keto-phenylpyruvate + L-glutamate  (intracellular)
   Genes: Sala_2887 or Sala_0172

2. L-phenylalanine:pyruvate aminotransferase (MNXR8072_i), EC 2.6.1.58
   pyruvate + L-phenylalanine <-> keto-phenylpyruvate + L-alanine zwitterion  (intracellular)
   Genes: Sala_0172 or Sala_2887

3. L-Lysine:NAD+ 6-oxidoreductase (deaminating) (MNXR7284_i), EC 1.4.1.18
   H2O + L-lysinium(1+) + NAD(+) <-> H(+) + NADH(2-) + NH4(+) + allysine zwitterion  (intracellular)
   Genes: MetaCyc_GHHY_1208_MONOMER

4. (S)-2-Amino-6-oxohexanoate hydro-lyase (spontaneous) (MNXR317_i), EC 1.4.1.18
   H(+) + H2O + L-1-piperideine-6-carboxylate <-> allysine zwitterion  (intracellular)